AGORA2 Salmonella enterica subsp enterica serovar Agona str 26 F 98: Cell wall biosynthesis
Organism: Salmonella enterica subsp enterica serovar Agona str 26 F 98
38 reactions and 40 genes.

- CMP + 2 proton + Plasmenylethanolamine <=> 1-Alkenyl-2-acylglycerol + CDP-ethanolamine(1-) in the cytosol. R07384, encoded by SA26_RS20615 or WP_000964138.1.
- Ethanolamine => Acetaldehyde + Ammonium in the cytosol. Ethanolamine ammonia-lyase (EC 4.3.1.7), encoded by (WP_000769990.1 or SA26_RS26770) or (SA26_RS26775 or WP_000372344.1) or (SA26_RS10505 or WP_000423763.1).
- Ethanolamine + hydrogenphosphate => (2-Aminoethyl)phosphonate + Hydrogen peroxide in the cytosol. Ethanolamine phosphorylase (EC 4.99.1.-), encoded by SA26_RS08810 or SA26_RS17685.
- Acetyl-CoA + D-Glucosamine 1-phosphate => N-Acetyl-D-glucosamine 1-phosphate + Coenzyme A + proton in the cytosol. glucosamine-1-phosphate N-acetyltransferase (EC 2.3.1.157), encoded by 1265681.3.4164_5_4.peg.
- ATP + Ammonium + Undecaprenyl-diphospho-N-acetylmuramoyl-(N-acetylglucosamine)-L-alanyl-D-glutamyl-L-lysyl-D-alanyl-D-alanine => ADP + proton + hydrogenphosphate + Undecaprenyl-diphospho-N-acetylmuramoyl-(N-acetylglucosamine)-L-alanyl-D-glutaminyl-L-lysyl-D-alanyl-D-alanine in the cytosol. glutamine synthetase (uaaAgld) (EC 6.3.1.2), encoded by SA26_RS11585.
- Glycerol 3-phosphate + fa6coa,Iso-C16:0 CoA Isohexadecanoyl-CoA <=> 1-hexadecanoyl-sn-glycerol 3-phosphate + Coenzyme A in the cytosol. Hexadecanoyl(palmitoyl)-glycerol-3-phosphate O-acyltransferase, encoded by (WP_001272784.1 or SA26_RS13420) or (SA26_RS10310 and SA26_RS21330).
- D-Glucosamine 1-phosphate <=> D-Glucosamine 6-phosphate in the cytosol. phosphoglucosamine mutase (EC 5.4.2.10), encoded by 1265681.3.42_3.peg.
- Glycerol 3-phosphate + Stearoyl-CoA (n-C18:0CoA) => 1-octadecanoyl-sn-glycerol 3-phosphate + Coenzyme A in the cytosol. Stearoyl-glycerol-3-phosphate O-acyltransferase, encoded by (WP_001272784.1 or SA26_RS13420) or (SA26_RS10310 and SA26_RS21330).
- Glycerol 3-phosphate + Tetradecanoyl-CoA (n-C14:0CoA) <=> 1-tetradecanoyl-sn-glycerol 3-phosphate + Coenzyme A in the cytosol. Tetradecanoyl-CoA(myristoyl)-glycerol-3-phosphate O-acyltransferase, encoded by (SA26_RS13420 or WP_001272784.1) or (SA26_RS21330 and SA26_RS10310).
- dTDP-4-dehydro-6-deoxy-alpha-D-glucose(2-) + L-glutamate => 2-Oxoglutarate + dTDP-4-amino-4,6-dideoxy-D-galactose in the cytosol. dTDP-4-amino-4,6-dideoxy-D-glucose transaminase (EC 2.6.1.59), encoded by SA26_RS20010.
- Acetyl-CoA + dTDP-4-amino-4,6-dideoxy-D-galactose => Coenzyme A + dTDP-4-acetamido-4,6-dideoxy-D-galactose + proton in the cytosol. dTDP-4-amino-4,6-dideoxy-D-glucose acetyltransferase (EC 2.3.1.210), encoded by SA26_RS20005.
- dTDP-4-dehydro-6-deoxy-alpha-D-glucose(2-) => dTDP-4-dehydro-6-deoxy-L-mannose(2-) in the cytosol. DTDP-4-Dehydrorhamnose 3, 5-Epimerase (EC 5.1.3.13), encoded by SA26_RS17345 or WP_001747576.1.
- Myristoyllipoteichoic acid (n=24), linked, unsubstituted + 24 UDP-N-acetyl-alpha-D-glucosamine(2-) <=> 24 proton + Myristoyllipoteichoic acid (n=24), linked, N-acetyl-D-glucosamine + 24 UDP in the cytosol. myristoyl-lipoteichoic acid synthesis (n=24), linked, N-acetylglucosamine substituted (EC 2.7.8.-), encoded by SA26_RS19975.
- Palmitoyllipoteichoic acid (n=24), linked, unsubstituted + 24 UDP-N-acetyl-alpha-D-glucosamine(2-) <=> 24 proton + Palmitoyllipoteichoic acid (n=24), linked, N-acetyl-D-glucosamine + 24 UDP in the cytosol. palmitoyl-lipoteichoic acid synthesis (n=24), linked, N-acetylglucosamine substituted (EC 2.7.8.-), encoded by SA26_RS19975.
- Stearoyllipoteichoic acid (n=24), linked, unsubstituted + 24 UDP-N-acetyl-alpha-D-glucosamine(2-) <=> 24 proton + Stearoyllipoteichoic acid (n=24), linked, N-acetyl-D-glucosamine + 24 UDP in the cytosol. stearoyl-lipoteichoic acid synthesis (n=24), linked, N-acetylglucosamine substituted (EC 2.7.8.-), encoded by SA26_RS19975.
- Anteisopentadecanoyllipoteichoic acid (n=24), linked, unsubstituted + 24 UDP-N-acetyl-alpha-D-glucosamine(2-) <=> Anteisopentadecanoyllipoteichoic acid (n=24), linked, N-acetyl-D-glucosamine + 24 proton + 24 UDP in the cytosol. anteisopentadecanoyl-lipoteichoic acid synthesis (n=24), linked, N-acetylglucosamine substituted (EC 2.7.8.-), encoded by SA26_RS19975.
- Anteisoheptadecanoyllipoteichoic acid (n=24), linked, unsubstituted + 24 UDP-N-acetyl-alpha-D-glucosamine(2-) <=> Anteisoheptadecanoyllipoteichoic acid (n=24), linked, N-acetyl-D-glucosamine + 24 proton + 24 UDP in the cytosol. anteisoheptadecanoyl-lipoteichoic acid synthesis (n=24), linked, N-acetylglucosamine substituted (EC 2.7.8.-), encoded by SA26_RS19975.
- Isotetradecanoyllipoteichoic acid (n=24), linked, unsubstituted + 24 UDP-N-acetyl-alpha-D-glucosamine(2-) <=> 24 proton + Isotetradecanoyllipoteichoic acid (n=24), linked, N-acetyl-D-glucosamine + 24 UDP in the cytosol. isotetradecanoyl-lipoteichoic acid synthesis (n=24), linked, N-acetylglucosamine substituted (EC 2.7.8.-), encoded by SA26_RS19975.
- Isopentadecanoyllipoteichoic acid (n=24), linked, unsubstituted + 24 UDP-N-acetyl-alpha-D-glucosamine(2-) <=> 24 proton + Isopentadecanoyllipoteichoic acid (n=24), linked, N-acetyl-D-glucosamine + 24 UDP in the cytosol. isopentadecanoyl-lipoteichoic acid synthesis (n=24), linked, N-acetylglucosamine substituted (EC 2.7.8.-), encoded by SA26_RS19975.
- Isohexadecanoyllipoteichoic acid (n=24), linked, unsubstituted + 24 UDP-N-acetyl-alpha-D-glucosamine(2-) <=> 24 proton + Isohexadecanoyllipoteichoic acid (n=24), linked, N-acetyl-D-glucosamine + 24 UDP in the cytosol. isohexadecanoyl-lipoteichoic acid synthesis (n=24), linked, N-acetylglucosamine substituted (EC 2.7.8.-), encoded by SA26_RS19975.
- Isoheptadecanoyllipoteichoic acid (n=24), linked, unsubstituted + 24 UDP-N-acetyl-alpha-D-glucosamine(2-) <=> 24 proton + Isoheptadecanoyllipoteichoic acid (n=24), linked, N-acetyl-D-glucosamine + 24 UDP in the cytosol. isoheptadecanoyl-lipoteichoic acid synthesis (n=24), linked, N-acetylglucosamine substituted (EC 2.7.8.-), encoded by SA26_RS19975.
- proton + Nicotinamide adenine dinucleotide phosphate - reduced + UDP-N-acetyl-3-O-(1-carboxyvinyl)-D-glucosamine => Nicotinamide adenine dinucleotide phosphate + UDP-N-acetylmuramate in the cytosol. UDP-N-acetylenolpyruvoylglucosamine reductase (EC 1.1.1.158), encoded by WP_000149799.1 or SA26_RS08825.
- L-alanine + ATP + UDP-N-acetylmuramate => ADP + proton + hydrogenphosphate + UDP-N-acetylmuramoyl-L-alanine in the cytosol. UDP-N-acetylmuramoyl-L-alanine synthetase (EC 6.3.2.8), encoded by SA26_RS20635 or (WP_000167226.1 or WP_000919206.1).
- ATP + D-Glutamate + UDP-N-acetylmuramoyl-L-alanine => ADP + proton + hydrogenphosphate + UDP-N-acetylmuramoyl-L-alanyl-D-glutamate in the cytosol. UDP-N-acetylmuramoyl-L-alanyl-D-glutamate synthetase (EC 6.3.2.9), encoded by SA26_RS20620.
- ATP + L-lysine + UDP-N-acetylmuramoyl-L-alanyl-D-glutamate <=> ADP + proton + hydrogenphosphate + UDP-N-acetylmuramoyl-L-alanyl-alpha-D-glutamyl-L-lysine in the cytosol. UDP-N-acetylmuramoyl-L-alanyl-D-glutamate:L-lysine ligase, encoded by WP_006493293.1 or SA26_RS24630.
- meso-2,6-Diaminoheptanedioate + ATP + UDP-N-acetylmuramoyl-L-alanyl-D-glutamate => ADP + proton + hydrogenphosphate + UDP-N-acetylmuramoyl-L-alanyl-D-gamma-glutamyl-meso-2,6-diaminopimelate in the cytosol. UDP-N-acetylmuramoyl-L-alanyl-D-glutamyl-meso-2,6-diaminopimelate synthetase (EC 6.3.2.13), encoded by SA26_RS20605.
- D-Alanyl-D-alanine + ATP + UDP-N-acetylmuramoyl-L-alanyl-D-gamma-glutamyl-meso-2,6-diaminopimelate => ADP + proton + hydrogenphosphate + UDP-N-acetylmuramoyl-L-alanyl-D-glutamyl-meso-2,6-diaminopimeloyl-D-alanyl-D-alanine in the cytosol. UDP-N-acetylmuramoyl-L-alanyl-D-glutamyl-meso-2,6-diaminopimeloyl-D-alanyl-D-alanine synthetase (EC 6.3.2.15), no gene assigned.
- Undecaprenyl phosphate + UDP-N-acetylmuramoyl-L-alanyl-D-glutamyl-meso-2,6-diaminopimeloyl-D-alanyl-D-alanine => Undecaprenyl-diphospho-N-acetylmuramoyl-L-alanyl-D-glutamyl-meso-2,6-diaminopimeloyl-D-alanyl-D-alanine + UMP in the cytosol. phospho-N-acetylmuramoyl-pentapeptide-transferase (meso-2,6-diaminopimelate) (EC 2.7.8.13), encoded by WP_000964138.1 or SA26_RS20615.
- UDP-N-acetyl-alpha-D-glucosamine(2-) + Undecaprenyl-diphospho-N-acetylmuramoyl-L-alanyl-D-glutamyl-meso-2,6-diaminopimeloyl-D-alanyl-D-alanine => proton + Undecaprenyl-diphospho-N-acetylmuramoyl-(N-acetylglucosamine)-L-ala-D-glu-meso-2,6-diaminopimeloyl-D-ala-D-ala + UDP in the cytosol. UDP-N-acetylglucosamine-N-acetylmuramyl-(pentapeptide)pyrophosphoryl-undecaprenol N-acetylglucosamine transferase (EC 2.4.1.227), encoded by WP_000016613.1 or SA26_RS20630.
- ATP + Ammonium + Undecaprenyl-diphospho-N-acetylmuramoyl-(N-acetylglucosamine)-L-ala-D-glu-meso-2,6-diaminopimeloyl-D-ala-D-ala => ADP + proton + hydrogenphosphate + Undecaprenyl-diphospho-N-acetylmuramoyl-(N-acetylglucosamine)-L-alanyl-D-glutaminyl-meso-2,6-diaminopimeloyl-D-alanyl-D-alanine in the cytosol. glutamine synthetase (uaagmda) (EC 6.3.1.2), encoded by SA26_RS11585.
- Peptidoglycan polymer (n-1 subunits) + proton + Undecaprenyl-diphospho-N-acetylmuramoyl-(N-acetylglucosamine)-L-ala-D-glu-meso-2,6-diaminopimeloyl-D-ala-D-ala => Peptidoglycan polymer (n subunits) + Carbon dioxide + Undecaprenyl diphosphate in the cytosol. Peptidoglycan subunit synthesis, encoded by SA26_RS26225 or SA26_RS08465.
- Water + Undecaprenyl diphosphate => proton + hydrogenphosphate + Undecaprenyl phosphate in the cytosol. undecaprenyl-diphosphatase (EC 3.6.1.27), encoded by WP_001281933.1 or SA26_RS21340 or WP_001747665.1.
- UDP-N-acetyl-alpha-D-glucosamine(2-) + Undecaprenyl phosphate => UMP + Undecaprenyl diphospho N-acetyl-glucosamine in the cytosol. UDP-N-acetylglucosamine:undecaprenylphosphate N-acetylglucosamine -1-phosphate transferase (EC 2.7.8.33), encoded by SA26_RS19975.
- UDP-N-acetylmuramoyl-L-alanyl-gamma-D-glutamyl-L-lysyl-D-alanyl-D-alanine + Undecaprenyl phosphate => Undecaprenyl-diphospho-N-acetylmuramoyl-L-alanyl-gamma-D-glutamyl-L-lysyl-D-alanyl-D-alanine + UMP in the cytosol. phospho-N-acetylmuramoyl-pentapeptide-transferase (gamma-glutamate) (EC 2.7.8.13), encoded by SA26_RS20615 or WP_000964138.1.
- Undecaprenyl-diphospho-N-acetylmuramoyl-L-alanyl-gamma-D-glutamyl-L-lysyl-D-alanyl-D-alanine + UDP-N-acetyl-alpha-D-glucosamine(2-) => proton + Undecaprenyl-diphospho-N-acetylmuramoyl-(N-acetylglucosamine)-L-alanyl-gamma-D-glutamyl-L-lysyl-D-alanyl-D-alanine + UDP in the cytosol. UDP-N-acetylglucosamine-N-acetylmuramyl-(pentapeptide)pyrophosphoryl-undecaprenol N-acetylglucosamine transferase (EC 2.4.1.227), encoded by SA26_RS20630 or WP_000016613.1.
- ATP + Ammonium + Undecaprenyl-diphospho-N-acetylmuramoyl-(N-acetylglucosamine)-L-alanyl-gamma-D-glutamyl-L-lysyl-D-alanyl-D-alanine => ADP + proton + hydrogenphosphate + Undecaprenyl-diphospho-N-acetylmuramoyl-(N-acetylglucosamine)-L-alanyl-D-isoglutaminyl-L-lysyl-D-alanyl-D-alanine in the cytosol. glutamine synthetase (uaaGgla) (EC 6.3.1.2), encoded by SA26_RS11585.
- Farnesyl diphosphate + 8 Isopentenyl diphosphate => 8 Diphosphate + Undecaprenyl diphosphate in the cytosol. Undecaprenyl diphosphate synthase (EC 2.5.1.31), encoded by SA26_RS09890.
- 2-Octaprenyl-6-methoxy-1,4-benzoquinone + S-Adenosyl-L-methionine => 2-Octaprenyl-3-methyl-6-methoxy-1,4-benzoquinone + S-Adenosyl-L-homocysteine + proton in the cytosol. URFGTT (EC 2.1.1.-), encoded by 1265681.3.2853_13.peg.